Organism: Homo sapiens
Category: Metabolite Pathway / Metabolic

Summary:
A triglyceride (TG, triacylglycerol, TAG, or triacylglyceride) is an ester derived from glycerol and three fatty acids. Triglycerides are the main constituents of body fat in humans and other animals, as well as vegetable fat. They are also present in the blood to enable the bidirectional transference of adipose fat and blood glucose from the liver, and are a major component of human skin oils. (Wikipedia) De novo biosynthesis of triglycerides is also known as the phosphatidic acid pathway, and it is mainly associated with the liver and adipose tissue. All membrane-localized enzymes are coloured dark green in the image. First, dihydroxyacetone phosphate (or glycerone phosphate) from glycolysis is used by the cytosolic enzyme glycerol-3-phosphate dehydrogenase [NAD(+)] to synthesize sn-glycerol 3-phosphate. Second, the mitochondrial outer membrane enzyme glycerol-3-phosphate acyltransferase esterifies an acyl-group to the sn-1 position of sn-glycerol 3-phosphate to form 1-acyl-sn-glycerol 3-phosphate (lysophosphatidic acid or LPA). The next three steps are localized to the endoplasmic reticulum membrane. The enzyme 1-acyl-sn-glycerol-3-phosphate acyltransferase converts LPA into phosphatidic acid (1,2-diacyl-sn-glycerol 3-phosphate) by esterifying an acyl-group to the sn-2 position of the glycerol backbone. Next, magnesium-dependent phosphatidate phosphatase catalyzes the conversion of phosphatidic acid into diacylglycerol. Last, the enzyme diacylglycerol O-acyltransferase synthesizes triacylglycerol from diacylglycerol and a fatty acyl-CoA.

Proteins:
Glycerol-3-phosphate acyltransferase 1, mitochondrial (GPAM, Q9HCL2); Glycerol-3-phosphate dehydrogenase [NAD(+)], cytoplasmic (GPD1, P21695); 1-acyl-sn-glycerol-3-phosphate acyltransferase alpha (AGPAT1, Q99943); Diacylglycerol O-acyltransferase 1 (DGAT1, O75907); Phosphatidate phosphatase LPIN1 (LPIN1, Q14693)

Metabolites:
Coenzyme A; DG(16:0/20:1(11Z)/0:0); Dihydroxyacetone phosphate; Glycerol 3-phosphate; Gondoyl-CoA; Hydrogen Ion; LPA(16:0/0:0); NAD; NADH; PA(16:0/20:1(11Z)); Palmityl-CoA; Phosphate; TG(16:0/20:1(11Z)/18:1(11Z)); Water; cis-Vaccenoyl-CoA

Reactions:
1. NADH + Dihydroxyacetone phosphate + Hydrogen Ion => NAD + Glycerol 3-phosphate; catalysed by Glycerol-3-phosphate dehydrogenase [NAD(+)], cytoplasmic (GPD1)
2. Palmityl-CoA + Glycerol 3-phosphate => Coenzyme A + LPA(16:0/0:0); catalysed by Glycerol-3-phosphate acyltransferase 1, mitochondrial (GPAM)
3. Gondoyl-CoA + LPA(16:0/0:0) => Coenzyme A + PA(16:0/20:1(11Z)); catalysed by 1-acyl-sn-glycerol-3-phosphate acyltransferase alpha (AGPAT1)
4. Water + PA(16:0/20:1(11Z)) => DG(16:0/20:1(11Z)/0:0) + Phosphate; catalysed by Phosphatidate phosphatase LPIN1 (LPIN1)
5. DG(16:0/20:1(11Z)/0:0) + cis-Vaccenoyl-CoA => Coenzyme A + TG(16:0/20:1(11Z)/18:1(11Z)); catalysed by Diacylglycerol O-acyltransferase 1 (DGAT1)

Linked pathways:
Glycolysis via Dihydroxyacetone phosphate

References:
PMID 18238778, PMID 21873652, PMID 16214399, PMID 8944226, PMID 24549054, PMID 7772607, PMID 14702039, PMID 17974005

Pathway: De Novo Triacylglycerol Biosynthesis TG(16:0/20:1(11Z)/18:1(11Z)) (SMP0017859, PW018734)